De Novo Triacylglycerol Biosynthesis TG(i-22:0/i-24:0/18:0) (PW167368)

Organism: Bos taurus
Category: Metabolic
Propagated by homology from PW043332

Summary
A triglyceride (TG, triacylglycerol, TAG, or triacylglyceride) is an ester derived from glycerol and three fatty acids. Triglycerides are the main constituents of body fat in humans and other animals, as well as vegetable fat. They are also present in the blood to enable the bidirectional transference of adipose fat and blood glucose from the liver, and are a major component of human skin oils. (Wikipedia) De novo biosynthesis of triglycerides is also known as the phosphatidic acid pathway, and it is mainly associated with the liver and adipose tissue. All membrane-localized enzymes are coloured dark green in the image. First, dihydroxyacetone phosphate (or glycerone phosphate) from glycolysis is used by the cytosolic enzyme glycerol-3-phosphate dehydrogenase [NAD(+)] to synthesize sn-glycerol 3-phosphate. Second, the mitochondrial outer membrane enzyme glycerol-3-phosphate acyltransferase esterifies an acyl-group to the sn-1 position of sn-glycerol 3-phosphate to form 1-acyl-sn-glycerol 3-phosphate (lysophosphatidic acid or LPA). The next three steps are localized to the endoplasmic reticulum membrane. The enzyme 1-acyl-sn-glycerol-3-phosphate acyltransferase converts LPA into phosphatidic acid (1,2-diacyl-sn-glycerol 3-phosphate) by esterifying an acyl-group to the sn-2 position of the glycerol backbone. Next, magnesium-dependent phosphatidate phosphatase catalyzes the conversion of phosphatidic acid into diacylglycerol. Last, the enzyme diacylglycerol O-acyltransferase synthesizes triacylglycerol from diacylglycerol and a fatty acyl-CoA.

Reactions among these elements
1. Dihydroxyacetone phosphate + NADH => Glycerol 3-phosphate + NAD; enzyme: Glycerol-3-phosphate dehydrogenase [NAD(+)], cytoplasmic (GPD1)
2. Isodocosanoyl-CoA + Glycerol 3-phosphate => Coenzyme A + LysoPA(i-22:0/0:0); enzyme: Glycerol-3-phosphate acyltransferase (GNPAT)
3. LysoPA(i-22:0/0:0) + Isotetracosanoyl-CoA => Coenzyme A + PA(i-22:0/i-24:0); enzyme: 1-Acyl-sn-glycerol-3-phosphate acyltransferase (AGPAT1)
4. PA(i-22:0/i-24:0) + Water => DG(i-22:0/i-24:0/0:0) + Phosphate; enzyme: Phosphatidate phosphatase
5. DG(i-22:0/i-24:0/0:0) + Stearoyl-CoA => TG(i-22:0/i-24:0/18:0) + Coenzyme A; enzyme: Diacylglycerol O-acyltransferase

Proteins
Glycerol-3-phosphate dehydrogenase [NAD(+)], cytoplasmic (GPD1, Q5EA88)

Metabolites
Coenzyme A; DG(i-22:0/i-24:0/0:0); Dihydroxyacetone phosphate; Glycerol 3-phosphate; Hydrogen Ion; Isodocosanoyl-CoA; Isotetracosanoyl-CoA; LysoPA(i-22:0/0:0); NAD; NADH; PA(i-22:0/i-24:0); Phosphate; Stearoyl-CoA; TG(i-22:0/i-24:0/18:0); Water